L-isoleucine biosynthesis II in Ruminococcus sp.
Subsystem of Generated by homology with MetaCyc database (JunGeng/Microbiota-D3), a genome-scale metabolic model of Ruminococcus sp.. It holds 4 reactions and 10 genes.

- (R)-2,3-dihydroxy-3-methylpentanoate => (S)-3-methyl-2-oxopentanoate + H2O in the system. 2,3-dihydroxy-3-methylvalerate hydro-lyase;(R)-2,3-dihydroxy-3-methylpentanoate dehydratase;dihydroxy-acid dehydratase (EC 4.2.1.9), encoded by YP_007784988.1.
- 2-oxobutanoate + H+ + pyruvate => (S)-2-aceto-2-hydroxybutanoate + CO2 in the system. (S)-2-aceto-2-hydroxybutanoate synthase;acetohydroxybutanoate synthase;pyruvate:2-oxobutanoate acetaldehydetransferase (decarboxylating) (EC 2.2.1.6), encoded by YP_007783120.1 or YP_007783861.1 or YP_007783862.1 or YP_007784600.1 or YP_007784987.1.
- (R)-citramalate <=> citraconate + H2O in the system. (R)-2-methylmalate hydro-lyase (2-methylmaleate-forming) (EC 4.2.1.35), encoded by YP_007782460.1 or YP_007782461.1 or YP_007782462.1 or YP_007782463.1.
- citraconate + H2O => (2R,3S)-3-methylmalate in the system. beta-methyl-D-malate hydro-lyase (2-methylmaleate-forming), encoded by YP_007782460.1 or YP_007782461.1 or YP_007782462.1 or YP_007782463.1.